Organism: Homo sapiens
Category: Metabolic

Description
A triglyceride (TG, triacylglycerol, TAG, or triacylglyceride) is an ester derived from glycerol and three fatty acids. Triglycerides are the main constituents of body fat in humans and other animals, as well as vegetable fat. They are also present in the blood to enable the bidirectional transference of adipose fat and blood glucose from the liver, and are a major component of human skin oils. (Wikipedia) De novo biosynthesis of triglycerides is also known as the phosphatidic acid pathway, and it is mainly associated with the liver and adipose tissue. All membrane-localized enzymes are coloured dark green in the image. First, dihydroxyacetone phosphate (or glycerone phosphate) from glycolysis is used by the cytosolic enzyme glycerol-3-phosphate dehydrogenase [NAD(+)] to synthesize sn-glycerol 3-phosphate. Second, the mitochondrial outer membrane enzyme glycerol-3-phosphate acyltransferase esterifies an acyl-group to the sn-1 position of sn-glycerol 3-phosphate to form 1-acyl-sn-glycerol 3-phosphate (lysophosphatidic acid or LPA). The next three steps are localized to the endoplasmic reticulum membrane. The enzyme 1-acyl-sn-glycerol-3-phosphate acyltransferase converts LPA into phosphatidic acid (1,2-diacyl-sn-glycerol 3-phosphate) by esterifying an acyl-group to the sn-2 position of the glycerol backbone. Next, magnesium-dependent phosphatidate phosphatase catalyzes the conversion of phosphatidic acid into diacylglycerol. Last, the enzyme diacylglycerol O-acyltransferase synthesizes triacylglycerol from diacylglycerol and a fatty acyl-CoA.

Steps
1. NADH + Dihydroxyacetone phosphate + Hydrogen Ion => NAD + Glycerol 3-phosphate; catalysed by Glycerol-3-phosphate dehydrogenase [NAD(+)], cytoplasmic (GPD1)
2. Nonadecanoyl-CoA + Glycerol 3-phosphate => Coenzyme A + LPA(19:0/0:0); catalysed by Glycerol-3-phosphate acyltransferase 1, mitochondrial (GPAM)
3. Isoheneicosanoyl-CoA + LPA(19:0/0:0) => Coenzyme A + PA(19:0/i-21:0); catalysed by 1-acyl-sn-glycerol-3-phosphate acyltransferase alpha (AGPAT1)
4. Water + PA(19:0/i-21:0) => DG(19:0/i-21:0/0:0) + Phosphate; catalysed by Phosphatidate phosphatase LPIN1 (LPIN1)
5. DG(19:0/i-21:0/0:0) + Lauroyl-CoA => Coenzyme A + TG(19:0/i-21:0/12:0); catalysed by Diacylglycerol O-acyltransferase 1 (DGAT1)

Linked pathways
Glycolysis via Dihydroxyacetone phosphate

Proteins
Glycerol-3-phosphate acyltransferase 1, mitochondrial (GPAM, Q9HCL2); Glycerol-3-phosphate dehydrogenase [NAD(+)], cytoplasmic (GPD1, P21695); 1-acyl-sn-glycerol-3-phosphate acyltransferase alpha (AGPAT1, Q99943); Diacylglycerol O-acyltransferase 1 (DGAT1, O75907); Phosphatidate phosphatase LPIN1 (LPIN1, Q14693)

Metabolites
Coenzyme A; DG(19:0/i-21:0/0:0); Dihydroxyacetone phosphate; Glycerol 3-phosphate; Hydrogen Ion; Isoheneicosanoyl-CoA; LPA(19:0/0:0); Lauroyl-CoA; NAD; NADH; Nonadecanoyl-CoA; PA(19:0/i-21:0); Phosphate; TG(19:0/i-21:0/12:0); Water

References
PMID 18238778, PMID 21873652, PMID 16214399, PMID 8944226, PMID 24549054, PMID 7772607, PMID 14702039, PMID 17974005

Pathway: De Novo Triacylglycerol Biosynthesis TG(19:0/i-21:0/12:0) (SMP0033515, PW034417)